One subsystem of Gut microbiome atlas model msp_0760, a genome-scale metabolic model of Clostridium sp. 29 15 & CAG:265 (metagenomic species pangenome msp_0760): 7 reactions.
The model file names no subsystems; reactions are grouped by the subsystem or pathway that their identifiers have in BiGG, VMH, KEGG or MetaCyc, so a group may be only a fragment of its pathway.

- H2O + NADP + 2,5-Dioxopentanoate → NADPH + 2-Oxoglutarate + 2 H+ in the cytosol. 2,5-dioxopentanoate:NADP+ 5-oxidoreductase (EC 1.2.1.26), no gene assigned.
- UTP + Glucose-1-phosphate ⇌ PPi + UDP-glucose in the cytosol. UTP:alpha-D-glucose-1-phosphate uridylyltransferase (EC 2.7.7.9), no gene assigned.
- H2O + 2 NAD + UDP-glucose → 2 NADH + 3 H+ + UDPglucuronate in the cytosol. UDPglucose:NAD+ oxidoreductase (EC 1.1.1.22), no gene assigned.
- ATP + D-Lyxulose → ADP + D-Xylulose5-phosphate in the cytosol. ATP:D-xylulose 5-phosphotransferase (EC 2.7.1.17), no gene assigned.
- L-ribulose-5-phosphate ⇌ D-Xylulose5-phosphate in the cytosol. L-ribulose-5-phosphate 4-epimerase (EC 5.1.3.4), no gene assigned.
- ATP + L-Lyxulose ⇌ ADP + L-Xylulose 1-phosphate in the cytosol. ATP:L-rhamnulose 1-phosphotransferase (EC 2.7.1.5), no gene assigned.
- D-Mannonate → H2O + 2-keto-3-deoxygluconate in the cytosol. D-mannonate hydro-lyase (EC 4.2.1.8), no gene assigned.

Subsystem: Pentose and glucuronate interconversions